Pathway: Nicotinate and nicotinamide metabolism - Ureaplasma parvum serovar 3 ATCC 27815
KEGG pathway upa00760
Organism: Ureaplasma parvum serovar 3 ATCC 27815 (Prokaryotes > Bacteria > Mycoplasmatota > Ureaplasma)
Genes are placed on KEGG's reference pathway by orthology. The organism may not use every step.
Class: Metabolism > Metabolism of cofactors and vitamins

## Reactions
  Nicotinate D-ribonucleotide <=> Deamino-NAD+. ATP + Nicotinate D-ribonucleotide <=> Diphosphate + Deamino-NAD+ (R03005, EC 2.7.7.18). Catalysed by nicotinate-nucleotide adenylyltransferase: UPA3_0488.
  Deamino-NAD+ => NAD+. ATP + Deamino-NAD+ + Ammonia <=> AMP + Diphosphate + NAD+ (R00189, EC 6.3.1.5). Catalysed by NAD+ synthase: nadE (UPA3_0479).
  Nicotinate D-ribonucleotide <=> Nicotinate. Nicotinate D-ribonucleotide + Diphosphate + ADP + Orthophosphate <=> Nicotinate + 5-Phospho-alpha-D-ribose 1-diphosphate + ATP + H2O + H+ (R01724, EC 6.3.4.21). Catalysed by nicotinate phosphoribosyltransferase: UPA3_0286.
  Nicotinate D-ribonucleoside <=> Nicotinate. Nicotinate D-ribonucleoside + Orthophosphate <=> Nicotinate + alpha-D-Ribose 1-phosphate + H+ (R02295, EC 2.4.2.1). Catalysed by purine-nucleoside phosphorylase: deoD (UPA3_0291).
  Nicotinamide D-ribonucleotide <=> NAD+. ATP + Nicotinamide D-ribonucleotide <=> Diphosphate + NAD+ (R00137, EC 2.7.7.18). Catalysed by nicotinate-nucleotide adenylyltransferase: UPA3_0488.
  NAD+ => NADP+. ATP + NAD+ <=> ADP + NADP+ (R00104, EC 2.7.1.23). Catalysed by NAD+ kinase: UPA3_0184.
  Nicotinamide D-ribonucleotide => Nicotinate D-ribonucleotide. Nicotinamide D-ribonucleotide + H2O <=> Nicotinate D-ribonucleotide + Ammonia (R02322, EC 3.5.1.42). Catalysed by nicotinamide-nucleotide amidase: UPA3_0082.
  Nicotinamide-beta-riboside <=> Nicotinamide. Nicotinamide-beta-riboside + Orthophosphate <=> Nicotinamide + alpha-D-Ribose 1-phosphate (R02294, EC 2.4.2.1). Catalysed by purine-nucleoside phosphorylase: deoD.
